90062.4 (emmamglass/PATHGENN): Lipopolysaccharide biosynthesis
Organism: Leptospira interrogans serovar Icterohaemorrhagiae
16 reactions and 23 genes.
The model file names no subsystems; reactions are grouped by the subsystem or pathway that their identifiers have in BiGG, VMH, KEGG or MetaCyc, so a group may be only a fragment of its pathway.
The model names genes by KEGG entries, such as lil:LA_1579. These are probably homologs, not this organism's own genes.

1. sedoheptulose 7-phosphate isomerase, EC 5.3.1.28
   Sedoheptulose7-phosphate ⇌ D-Glycero-D-manno-heptose7-phosphate  (cytosol)
   Genes: lil:LA_1579 or lil:LA_2092

2. D-glycero-D-manno-heptose 7-phosphate kinase, EC 2.7.1.167
   ATP + D-Glycero-D-manno-heptose7-phosphate ⇌ D-Glycero-D-manno-heptose1-7-bisphosphate + ADP + H+  (cytosol)
   Genes: lie:LIF_A1973 or synk:KR100_01405

3. D-glycero-alpha-D-manno-heptose 7-phosphate aldose-ketose-isomerase, EC 5.3.1.28
   Sedoheptulose7-phosphate ⇌ (5R)-5-[(1R)-1-hydroxy-2-(phosphonatooxy)ethyl]-alpha-D-lyxopyranose  (cytosol)
   Genes: lil:LA_1579 or lil:LA_2092

4. D-glycero-D-manno-hepose 1-phosphate adenyltransferase, EC 2.7.7.70
   D-Glycero-D-manno-heptose1-phosphate + ATP → ADP-D-glycero-D-manno-heptose + PPi  (cytosol)
   Genes: lie:LIF_A1973 or synk:KR100_01405

5. ADP-D-glycero-D-manno-heptose 6-epimerase, EC 5.1.3.20
   ADP-D-glycero-D-manno-heptose ⇌ ADP-L-glycero-D-manno-heptose  (cytosol)
   Genes: lil:LA_2326

6. CTP:3-deoxy-D-manno-octulosonate cytidylyltransferase, EC 2.7.7.38
   KDO + CTP → CMP-KDO + PPi + H+  (cytosol)
   Genes: lyj:FKV23_08795 or lic:LIC_12157 or lil:LA_3573

7. Cmp-3-Deoxy-D-Manno-Oct-2-Ulosonate:(Kdo)-Lipid Iva 3-Deoxy-D-Manno-Oct-2-Ulosonate Transferase, EC 2.4.99.13
   CMP-KDO + KDO-lipid IV(A) ⇌ kdo2-lipid iva + CMP + H+  (cytosol)
   Genes: lil:LA_1477 or hhl:Halha_2401 or abg:Asbog_01676

8. LAUROYLACYLTRAN-RXN, EC 2.3.1.-, 2.3.1.241
   kdo2-lipid iva + Dodecanoyl-ACP ⇌ Lauroyl-KDO2-lipid IV(A) + ACP  (cytosol)
   Genes: lil:LA_4039

9. (3R)-3-Hydroxymyristoyl-[Acyl-Carrier Protein]:Udp-3-O-[(3R)-3-Hydroxymyristoyl]-Alpha-D-Glucosamine N-Acetyltransferase, EC 2.3.1.191
   UDP-2,3-bis(3-hydroxytetradecanoyl)glucosamine + ACP ⇌ UDP-3-O-(beta-hydroxymyristoyl)-D-glucosamine + HMA  (cytosol)
   Genes: lic:LIC_13469 or lil:LA_0512

10. LpxC deacetylase, EC 3.5.1.108
   UDP-3-O-(beta-hydroxymyristoyl)-N-acetylglucosamine + H2O ⇌ UDP-3-O-(beta-hydroxymyristoyl)-D-glucosamine + Acetate  (cytosol)
   Genes: lis:LIL_11753 or brm:Bmur_0931

11. (R)-3-Hydroxytetradecanoly-[Acyl-Carrier-Protein]:Udp-N-Acetyl-Glucosamine 3-O-(3-Hydroxytetradecanoyl)Transferase, EC 2.3.1.129
   UDP-N-acetylglucosamine + H+ + HMA ⇌ UDP-3-O-(beta-hydroxymyristoyl)-N-acetylglucosamine + ACP  (cytosol)
   Genes: lil:LA_3949

12. Cmp-3-Deoxy-D-Manno-Oct-2-Ulosonate:Lipid Iva 3-Deoxy-D-Manno-Oct-2-Ulosonate Transferase, EC 2.4.99.12
   Lipid IV(A) + CMP-KDO ⇌ KDO-lipid IV(A) + CMP + H+  (cytosol)
   Genes: lil:LA_1477 or hhl:Halha_2401 or abg:Asbog_01676

13. Udp-2,3-Diacylglucosamine Pyrophosphatase, EC 3.6.1.54
   H2O + UDP-2,3-bis(3-hydroxytetradecanoyl)glucosamine → 2 H+ + UMP + Lipid X  (cytosol)
   Genes: ant:Arnit_0892

14. Udp-2,3-Bis(3-Hydroxytetradecanoyl)Glucosamine:2,3-Bis-(3-Hydroxytetradecanoyl)-Alpha-D-Glucosaminyl-1-Phosphate 2,3-Bis(3-Hydroxytetradecanoyl)-Glucosaminyltransferase, EC 2.4.1.182
   Lipid X + UDP-2,3-bis(3-hydroxytetradecanoyl)glucosamine ⇌ Lipid A disaccharide + UDP  (cytosol)
   Genes: lil:LA_1096 or hmc:HYPMC_2860

15. Lipid-A 4'-Kinase, EC 2.7.1.130
   Lipid A disaccharide + ATP ⇌ ADP + H+ + Lipid IV(A)  (cytosol)
   Genes: paeu:BN889_03330 or lil:LA_3695

16. 2-Dehydro-3-deoxy-D-octonate-8-phosphate, EC 2.5.1.55, 4.1.2.16
   D-Arabinose5-phosphate + H2O + Phosphoenolpyruvate → 3-Deoxy-D-manno-octulosonate8-phosphate + Phosphate  (cytosol)
   Genes: lil:LA_2408

Genes: lil:LA_4039, lis:LIL_11753, brm:Bmur_0931, lil:LA_1579, lil:LA_2092, lie:LIF_A1973, synk:KR100_01405, lil:LA_1477, hhl:Halha_2401, abg:Asbog_01676, lic:LIC_13469, lil:LA_0512, paeu:BN889_03330, lil:LA_3695, lil:LA_3949, lil:LA_1096, hmc:HYPMC_2860, lil:LA_2326, lyj:FKV23_08795, lic:LIC_12157, lil:LA_3573, ant:Arnit_0892, lil:LA_2408